Pseudomonas putida KT2440_GCF_000007565.2.seed (wupeng1998/PEAR): Biotin metabolism
Organism: Pseudomonas putida KT2440
7 reactions and 5 genes.
The model file names no subsystems; reactions are grouped by the subsystem or pathway that their identifiers have in BiGG, VMH, KEGG or MetaCyc, so a group may be only a fragment of its pathway.

1. Biotin:CoA ligase (AMP-forming) (rxn00792_c0), EC 6.2.1.11, 6.3.4.10, 6.3.4.11
   ATP + BIOT -> PPi + Biotinyl-5-AMP  (cytosol)
   Genes: WP_010951770.1

2. Biotinyl-5'-AMP:apo-[carboxylase] ligase (AMP-forming) (rxn06864_c0), EC 6.3.4.10, 6.3.4.11, 6.3.4.15
   Biotinyl-5-AMP + Apo-[carboxylase] <-> AMP + H+ + Holo-[carboxylase]  (cytosol)
   Genes: WP_010951770.1

3. 6-Carboxyhexanoyl-CoA:L-alanine C-carboxyhexanoyltransferase (decarboxylating) (rxn02297_c0), EC 2.3.1.47
   L-Alanine + H+ + Pimeloyl-CoA -> CoA + CO2 + 8-Amino-7-oxononanoate  (cytosol)
   Genes: WP_010951715.1

4. S-Adenosyl-L-methionine:8-amino-7-oxononanoate aminotransferase (rxn02312_c0), EC 2.6.1.62
   S-Adenosyl-L-methionine + 8-Amino-7-oxononanoate <-> 7-8-Diaminononanoate + S-Adenosyl-4-methylthio-2-oxobutanoate  (cytosol)
   Genes: WP_010955554.1

5. 7,8-Diaminononanoate:carbon-dioxide cyclo-ligase (rxn02277_c0), EC 6.3.3.3
   ATP + CO2 + 7-8-Diaminononanoate -> ADP + Phosphate + 3 H+ + Dethiobiotin  (cytosol)
   Genes: WP_010951718.1

6. pimelyl-[acyl-carrier protein] methyl ester hydrolase (rxn16573_c0), EC 3.1.1.85
   H2O + O-[S-(6-methoxycarbonylhexanoyl)pantetheine-4'-phosphoryl]-L-serine(1-) residue <-> Methanol + 7-Hydroxy-7-oxoheptanoyl-[acyl-carrier protein]  (cytosol)
   Genes: WP_010951716.1

7. RXN-11484 (rxn21864_c0), EC 2.3.1.47
   L-Alanine + H+ + 7-Hydroxy-7-oxoheptanoyl-[acyl-carrier protein] -> CO2 + 8-Amino-7-oxononanoate + ACP  (cytosol)
   Genes: WP_010951715.1